One subsystem of Path2Models BMID000000140250, a genome-scale metabolic model of Bacillus anthracis str. Sterne: 2 reactions and 1 gene.
The model assigns no subsystems; reactions are grouped by the KEGG pathway of their KEGG reaction, so a group may be only a fragment of its pathway. Arrows are two-way because the pipeline did not curate directions.

1. Glutathione: 15-HPETE oxidoreductase, EC 1.11.1.9
   15(S)-HPETE(1-) + 2 glutathione ⇌ glutathione disulfide(2-) + H2O + 15(S)-HETE(1-)  (intracellular)
   Genes: BAS1971

2. Glutathione: 5-HPETE oxidoreductase, EC 1.11.1.9
   2 glutathione + 5(S)-HPTE ⇌ glutathione disulfide(2-) + H2O + 5-hydroxy-6E,8Z,11Z,14Z-icosatetraenoate  (intracellular)
   Genes: BAS1971

Subsystem: Arachidonic acid metabolism